Path2Models BMID000000140872: Pyruvate metabolism
Organism: Lactobacillus fermentum (strain NBRC 3956 / LMG 18251)
25 reactions and 36 genes.
The model assigns no subsystems; reactions are grouped by the KEGG pathway of their KEGG reaction, so a group may be only a fragment of its pathway. Arrows are two-way because the pipeline did not curate directions.

- CoA + acetoacetyl-CoA(4-) <=> 2 acetyl-CoA(4-) in the intracellular. Acetyl-CoA:acetyl-CoA C-acetyltransferase (EC 2.3.1.16, 2.3.1.9), encoded by LAF_0989.
- dihydrolipoylprotein + acetyl-CoA(4-) <=> CoA + [Dihydrolipoyllysine-residue acetyltransferase] S-acetyldihydrolipoyllysine in the intracellular. acetyl-CoA:enzyme N6-(dihydrolipoyl)lysine S-acetyltransferase (EC 2.3.1.12), encoded by LAF_1138 or LAF_1137 or LAF_1139 or LAF_1140.
- H(+) + [Dihydrolipoyllysine-residue acetyltransferase] S-acetyldihydrolipoyllysine + Thiamine diphosphate <=> 2-Hydroxyethyl-ThPP + Enzyme N6-(lipoyl)lysine in the intracellular. R03270 (EC 1.2.4.1), encoded by LAF_1139 or LAF_1140 or LAF_1137 or LAF_1138.
- H(+) + H(+) + pyruvate + Thiamine diphosphate <=> CO(2) + 2-Hydroxyethyl-ThPP in the intracellular. pyruvate:thiamin diphosphate acetaldehydetransferase (decarboxylating) (EC 1.2.4.1, 2.2.1.6, 4.1.1.1), encoded by LAF_1139 or LAF_1140 or LAF_1022 or LAF_1137 or LAF_1138 or MetaCyc_GJ2S_1186_MONOMER or MetaCyc_GJ2S_1187_MONOMER.
- H(+) + CO(2) + reduced ferredoxin + acetyl-CoA(4-) <=> CoA + oxidized ferredoxin + pyruvate in the intracellular. pyruvate:ferredoxin 2-oxidoreductase (CoA-acetylating) (EC 1.2.7.-, 1.2.7.1), encoded by LAF_1137 or LAF_1138 or LAF_1139 or LAF_1140.
- H(+) + NADH(2-) + pyruvate <=> (S)-lactate + NAD(+) in the intracellular. (S)-Lactate:NAD+ oxidoreductase (EC 1.1.1.27), encoded by LAF_0348 or LAF_0806 or MetaCyc_GJ2S_851_MONOMER.
- 2 H(+) + pyruvate + 2 ferrocytochrome c <=> (S)-lactate + 2 ferricytochrome c in the intracellular. (S)-Lactate:ferricytochrome-c 2-oxidoreductase (EC 1.1.2.3), encoded by LAF_0348 or LAF_0806.
- pyruvate + (S)-malate <=> (S)-lactate + oxaloacetate in the intracellular. (S)-Lactate:oxaloacetate oxidoreductase (EC 1.1.99.7), encoded by LAF_0348 or LAF_0806.
- H2O + (S)-lactaldehyde + NAD(+) <=> 2 H(+) + NADH(2-) + (S)-lactate in the intracellular. (S)-lactaldehyde:NAD+ oxidoreductase (EC 1.2.1.-, 1.2.1.21, 1.2.1.22), encoded by MetaCyc_GJ2S_46_MONOMER.
- H(+) + NADH(2-) + Enzyme N6-(lipoyl)lysine <=> dihydrolipoylprotein + NAD(+) in the intracellular. enzyme N6-(dihydrolipoyl)lysine:NAD+ oxidoreductase (EC 1.8.1.4), encoded by LAF_1137 or LAF_1138 or LAF_1139 or LAF_1140.
- H(+) + NADH(2-) + acetyl-CoA(4-) <=> CoA + acetaldehyde + NAD(+) in the intracellular. acetaldehyde:NAD+ oxidoreductase (CoA-acetylating) (EC 1.2.1.10), encoded by LAF_0277 or MetaCyc_GJ2S_297_MONOMER.
- H(+) + NADH(2-) + pyruvate <=> (R)-lactate + NAD(+) in the intracellular. (R)-Lactate:NAD+ oxidoreductase (EC 1.1.1.28), encoded by LAF_0030 or LAF_0632 or LAF_1102 or LAF_1770 or MetaCyc_GJ2S_31_MONOMER or MetaCyc_GJ2S_676_MONOMER or MetaCyc_GJ2S_1839_MONOMER.
- H(+) + NADH(2-) + oxaloacetate <=> NAD(+) + (S)-malate in the intracellular. (S)-malate:NAD+ oxidoreductase (EC 1.1.1.299, 1.1.1.37, 1.1.1.38), encoded by MetaCyc_GJ2S_851_MONOMER.
- H2O + fumarate(2-) <=> (S)-malate in the intracellular. (S)-malate hydro-lyase (fumarate-forming) (EC 4.2.1.2), no gene assigned.
- pyruvate + ATP <=> H(+) + ADP + phosphoenolpyruvate in the intracellular. ATP:pyruvate 2-O-phosphotransferase (EC 2.7.1.40), encoded by LAF_0868 or LAF_1008 or MetaCyc_GJ2S_913_MONOMER.
- pyruvate + ribonucleoside triphosphate <=> ribonucleoside diphosphate + phosphoenolpyruvate in the intracellular. NTP:pyruvate O2-phosphotransferase (EC 2.7.1.40), encoded by LAF_0868.
- H2O + pyruvate + ATP <=> 2 H(+) + AMP + phosphoenolpyruvate + phosphate in the intracellular. ATP:pyruvate,water phosphotransferase (EC 2.7.9.2), encoded by LAF_0868.
- CoA + pyruvate <=> acetyl-CoA(4-) + formate in the intracellular. Acetyl-CoA:formate C-acetyltransferase (EC 1.97.1.4, 2.3.1.54), encoded by LAF_1137 or LAF_1138 or LAF_1139 or LAF_1140.
- CoA + acetyl phosphate(2-) <=> acetyl-CoA(4-) + phosphate in the intracellular. acetyl-CoA:phosphate acetyltransferase (EC 2.3.1.8), encoded by LAF_0374 or MetaCyc_GJ2S_396_MONOMER.
- H(+) + malonyl-CoA(5-) + ADP + phosphate <=> acetyl-CoA(4-) + ATP + bicarbonate in the intracellular. Acetyl-CoA:carbon-dioxide ligase (ADP-forming) (EC 6.4.1.2), encoded by LAF_0315 or LAF_0317 or LAF_0318 or LAF_0319 or LAF_1610 or LAF_1611.
- H2O + acetyl-CoA(4-) + 3-methyl-2-oxobutanoate <=> H(+) + CoA + (2S)-2-isopropylmalate(2-) in the intracellular. acetyl-CoA:3-methyl-2-oxobutanoate C-acetyltransferase (thioester-hydrolysing, carboxymethyl-forming) (EC 2.3.3.13, 4.1.3.12), no gene assigned.
- acetyl phosphate(2-) + ADP <=> acetate + ATP in the intracellular. ATP:acetate phosphotransferase (EC 2.7.2.1, 2.7.2.15), encoded by LAF_0550 or MetaCyc_GJ2S_574_MONOMER.
- H2O + acetyl phosphate(2-) <=> H(+) + acetate + phosphate in the intracellular. Acetyl phosphate phosphohydrolase (EC 3.6.1.7), encoded by LAF_1293.
- acetyl phosphate(2-) + phosphate <=> diphosphate(3-) + acetate in the intracellular. diphosphate:acetate phosphotransferase (EC 2.7.2.12), encoded by LAF_0550.
- succinate(2-) + Ubiquinone <=> Ubiquinol + fumarate(2-) in the intracellular. Succinate:ubiquinone oxidoreductase (EC 1.3.5.1), encoded by LAF_0986.

Genes: LAF_1139, LAF_1140, LAF_1022, LAF_1137, LAF_1138, MetaCyc_GJ2S_1186_MONOMER, MetaCyc_GJ2S_1187_MONOMER, LAF_0348, LAF_0806, MetaCyc_GJ2S_851_MONOMER, LAF_0868, LAF_1008, MetaCyc_GJ2S_913_MONOMER, LAF_0989, LAF_0277, MetaCyc_GJ2S_297_MONOMER, LAF_0374, MetaCyc_GJ2S_396_MONOMER, LAF_0550, MetaCyc_GJ2S_574_MONOMER, LAF_0030, LAF_0632, LAF_1102, LAF_1770, MetaCyc_GJ2S_31_MONOMER, MetaCyc_GJ2S_676_MONOMER, MetaCyc_GJ2S_1839_MONOMER, LAF_0315, LAF_0317, LAF_0318, LAF_0319, LAF_1610, LAF_1611, LAF_1293, LAF_0986, MetaCyc_GJ2S_46_MONOMER